Lactobacillus_mucosae (ChildrenGutMicrobialGEMs): Valine, leucine and isoleucine biosynthesis
Organism: Limosilactobacillus mucosae
3 reactions.

- H+ + 2-isopropyl-3-oxosuccinate => CO2 + 4MOP in the cyrosol. 2-Oxo-4-methyl-3-carboxypentanoate decarboxylation, encoded by unknown gene.
- H2O + NAD + L-Isoleucine => H+ + NADH + NH3 + 3MOP in the cyrosol. L-Isoleucine:NAD+ oxidoreductase(deaminating) (EC 1.4.1.9), encoded by unknown gene.
- L-Valine + Pyruvate => L-Alanine + 3-Methyl-2-oxobutanoate in the cyrosol. L-Valine:pyruvate aminotransferase (EC 2.6.1.66), encoded by unknown gene.